SRR22360816_bin.25 (ParkinsonLab/Chicken_microbiome), a genome-scale metabolic model of an organism or community that the file does not name: subsystems with one or two reactions (part 2 of 2)

- Phosphate + NADP + L-Aspartate4-semialdehyde ⇌ H+ + NADPH + 4-Phospho-L-aspartate in the cytosol. L-Aspartate-4-semialdehyde:NADP+ oxidoreductase (phosphorylating) (EC 1.2.1.11), encoded by k141_129205_3278_4243.
Subsystem: spermidine biosynthesis II

- Phosphate + NADP + L-Aspartate4-semialdehyde ⇌ H+ + NADPH + 4-Phospho-L-aspartate in the cytosol. L-Aspartate-4-semialdehyde:NADP+ oxidoreductase (phosphorylating) (EC 1.2.1.11), encoded by k141_129205_3278_4243.
Subsystem: norspermidine biosynthesis

- Phosphate + NADP + L-Aspartate4-semialdehyde ⇌ H+ + NADPH + 4-Phospho-L-aspartate in the cytosol. L-Aspartate-4-semialdehyde:NADP+ oxidoreductase (phosphorylating) (EC 1.2.1.11), encoded by k141_129205_3278_4243.
Subsystem: grixazone biosynthesis

- Phosphate + NADP + L-Aspartate4-semialdehyde ⇌ H+ + NADPH + 4-Phospho-L-aspartate in the cytosol. L-Aspartate-4-semialdehyde:NADP+ oxidoreductase (phosphorylating) (EC 1.2.1.11), encoded by k141_129205_3278_4243.
Subsystem: L-methionine biosynthesis IV

- Phosphate + NADP + L-Aspartate4-semialdehyde ⇌ H+ + NADPH + 4-Phospho-L-aspartate in the cytosol. L-Aspartate-4-semialdehyde:NADP+ oxidoreductase (phosphorylating) (EC 1.2.1.11), encoded by k141_129205_3278_4243.
- Pyruvate + L-Aspartate4-semialdehyde → H2O + H+ + (2S,4S)-4-Hydroxy-2,3,4,5-tetrahydrodipicolinate in the cytosol. L-Aspartate-4-semialdehyde hydro-lyase (adding pyruvate and cyclizing) (EC 4.3.3.7, 4.2.1.52), encoded by k141_57444_6673_5822.
Subsystem: dipicolinate biosynthesis

- Phosphate + NADP + L-Aspartate4-semialdehyde ⇌ H+ + NADPH + 4-Phospho-L-aspartate in the cytosol. L-Aspartate-4-semialdehyde:NADP+ oxidoreductase (phosphorylating) (EC 1.2.1.11), encoded by k141_129205_3278_4243.
Subsystem: platensimycin biosynthesis

- Phosphate + NADP + L-Aspartate4-semialdehyde ⇌ H+ + NADPH + 4-Phospho-L-aspartate in the cytosol. L-Aspartate-4-semialdehyde:NADP+ oxidoreductase (phosphorylating) (EC 1.2.1.11), encoded by k141_129205_3278_4243.
Subsystem: cremeomycin biosynthesis

- Phosphate + NADP + L-Aspartate4-semialdehyde ⇌ H+ + NADPH + 4-Phospho-L-aspartate in the cytosol. L-Aspartate-4-semialdehyde:NADP+ oxidoreductase (phosphorylating) (EC 1.2.1.11), encoded by k141_129205_3278_4243.
Subsystem: PWY-6559-2

- Phosphate + NADP + L-Aspartate4-semialdehyde ⇌ H+ + NADPH + 4-Phospho-L-aspartate in the cytosol. L-Aspartate-4-semialdehyde:NADP+ oxidoreductase (phosphorylating) (EC 1.2.1.11), encoded by k141_129205_3278_4243.
Subsystem: THRBIOSYN-GS

- Glucose-1-phosphate + TTP ⇌ PPi + dTDPglucose in the cytosol. dTTP:alpha-D-glucose-1-phosphate thymidylyltransferase (EC 2.7.7.24), encoded by k141_108375_1168_2040.
- dTDPglucose → H2O + dTDP-4-oxo-6-deoxy-D-glucose in the cytosol. dTDPglucose 4,6-hydro-lyase (EC 4.2.1.46), encoded by k141_167136_1_918.
Subsystem: dTDP-D-forosamine biosynthesis

- Glucose-1-phosphate + TTP ⇌ PPi + dTDPglucose in the cytosol. dTTP:alpha-D-glucose-1-phosphate thymidylyltransferase (EC 2.7.7.24), encoded by k141_108375_1168_2040.
- dTDPglucose → H2O + dTDP-4-oxo-6-deoxy-D-glucose in the cytosol. dTDPglucose 4,6-hydro-lyase (EC 4.2.1.46), encoded by k141_167136_1_918.
Subsystem: dTDP-D-desosamine biosynthesis

- Glucose-1-phosphate + TTP ⇌ PPi + dTDPglucose in the cytosol. dTTP:alpha-D-glucose-1-phosphate thymidylyltransferase (EC 2.7.7.24), encoded by k141_108375_1168_2040.
- dTDPglucose → H2O + dTDP-4-oxo-6-deoxy-D-glucose in the cytosol. dTDPglucose 4,6-hydro-lyase (EC 4.2.1.46), encoded by k141_167136_1_918.
Subsystem: dTDP-3-acetamido-alpha-D-fucose biosynthesis

- Glucose-1-phosphate + TTP ⇌ PPi + dTDPglucose in the cytosol. dTTP:alpha-D-glucose-1-phosphate thymidylyltransferase (EC 2.7.7.24), encoded by k141_108375_1168_2040.
- dTDPglucose → H2O + dTDP-4-oxo-6-deoxy-D-glucose in the cytosol. dTDPglucose 4,6-hydro-lyase (EC 4.2.1.46), encoded by k141_167136_1_918.
Subsystem: dTDP-D-olivose, dTDP-D-oliose and dTDP-D-mycarose biosynthesis

- Glucose-1-phosphate + TTP ⇌ PPi + dTDPglucose in the cytosol. dTTP:alpha-D-glucose-1-phosphate thymidylyltransferase (EC 2.7.7.24), encoded by k141_108375_1168_2040.
- dTDPglucose → H2O + dTDP-4-oxo-6-deoxy-D-glucose in the cytosol. dTDPglucose 4,6-hydro-lyase (EC 4.2.1.46), encoded by k141_167136_1_918.
Subsystem: dTDP-L-olivose biosynthesis

- Glucose-1-phosphate + TTP ⇌ PPi + dTDPglucose in the cytosol. dTTP:alpha-D-glucose-1-phosphate thymidylyltransferase (EC 2.7.7.24), encoded by k141_108375_1168_2040.
- dTDPglucose → H2O + dTDP-4-oxo-6-deoxy-D-glucose in the cytosol. dTDPglucose 4,6-hydro-lyase (EC 4.2.1.46), encoded by k141_167136_1_918.
Subsystem: dTDP-L-mycarose biosynthesis

- Glucose-1-phosphate + TTP ⇌ PPi + dTDPglucose in the cytosol. dTTP:alpha-D-glucose-1-phosphate thymidylyltransferase (EC 2.7.7.24), encoded by k141_108375_1168_2040.
- dTDPglucose → H2O + dTDP-4-oxo-6-deoxy-D-glucose in the cytosol. dTDPglucose 4,6-hydro-lyase (EC 4.2.1.46), encoded by k141_167136_1_918.
Subsystem: dTDP-L-megosamine biosynthesis

- Glucose-1-phosphate + TTP ⇌ PPi + dTDPglucose in the cytosol. dTTP:alpha-D-glucose-1-phosphate thymidylyltransferase (EC 2.7.7.24), encoded by k141_108375_1168_2040.
- dTDPglucose → H2O + dTDP-4-oxo-6-deoxy-D-glucose in the cytosol. dTDPglucose 4,6-hydro-lyase (EC 4.2.1.46), encoded by k141_167136_1_918.
Subsystem: dTDP-D-beta-fucofuranose biosynthesis

- Glucose-1-phosphate + TTP ⇌ PPi + dTDPglucose in the cytosol. dTTP:alpha-D-glucose-1-phosphate thymidylyltransferase (EC 2.7.7.24), encoded by k141_108375_1168_2040.
- dTDPglucose → H2O + dTDP-4-oxo-6-deoxy-D-glucose in the cytosol. dTDPglucose 4,6-hydro-lyase (EC 4.2.1.46), encoded by k141_167136_1_918.
Subsystem: dTDP-N-acetylthomosamine biosynthesis

- Glucose-1-phosphate + TTP ⇌ PPi + dTDPglucose in the cytosol. dTTP:alpha-D-glucose-1-phosphate thymidylyltransferase (EC 2.7.7.24), encoded by k141_108375_1168_2040.
- dTDPglucose → H2O + dTDP-4-oxo-6-deoxy-D-glucose in the cytosol. dTDPglucose 4,6-hydro-lyase (EC 4.2.1.46), encoded by k141_167136_1_918.
Subsystem: dTDP-N-acetylviosamine biosynthesis

- Glucose-1-phosphate + TTP ⇌ PPi + dTDPglucose in the cytosol. dTTP:alpha-D-glucose-1-phosphate thymidylyltransferase (EC 2.7.7.24), encoded by k141_108375_1168_2040.
- dTDPglucose → H2O + dTDP-4-oxo-6-deoxy-D-glucose in the cytosol. dTDPglucose 4,6-hydro-lyase (EC 4.2.1.46), encoded by k141_167136_1_918.
Subsystem: dTDP-3-acetamido-3,6-dideoxy-alpha-D-glucose biosynthesis

- Glucose-1-phosphate + TTP ⇌ PPi + dTDPglucose in the cytosol. dTTP:alpha-D-glucose-1-phosphate thymidylyltransferase (EC 2.7.7.24), encoded by k141_108375_1168_2040.
- dTDPglucose → H2O + dTDP-4-oxo-6-deoxy-D-glucose in the cytosol. dTDPglucose 4,6-hydro-lyase (EC 4.2.1.46), encoded by k141_167136_1_918.
Subsystem: dTDP-6-deoxy-alpha-D-allose biosynthesis

- Glucose-1-phosphate + TTP ⇌ PPi + dTDPglucose in the cytosol. dTTP:alpha-D-glucose-1-phosphate thymidylyltransferase (EC 2.7.7.24), encoded by k141_108375_1168_2040.
- dTDPglucose → H2O + dTDP-4-oxo-6-deoxy-D-glucose in the cytosol. dTDPglucose 4,6-hydro-lyase (EC 4.2.1.46), encoded by k141_167136_1_918.
Subsystem: dTDP-alpha-D-mycaminose biosynthesis

- Glucose-1-phosphate + TTP ⇌ PPi + dTDPglucose in the cytosol. dTTP:alpha-D-glucose-1-phosphate thymidylyltransferase (EC 2.7.7.24), encoded by k141_108375_1168_2040.
- dTDPglucose → H2O + dTDP-4-oxo-6-deoxy-D-glucose in the cytosol. dTDPglucose 4,6-hydro-lyase (EC 4.2.1.46), encoded by k141_167136_1_918.
Subsystem: dTDP-beta-L-4-epi-vancosamine biosynthesis

- Glucose-1-phosphate + TTP ⇌ PPi + dTDPglucose in the cytosol. dTTP:alpha-D-glucose-1-phosphate thymidylyltransferase (EC 2.7.7.24), encoded by k141_108375_1168_2040.
- dTDPglucose → H2O + dTDP-4-oxo-6-deoxy-D-glucose in the cytosol. dTDPglucose 4,6-hydro-lyase (EC 4.2.1.46), encoded by k141_167136_1_918.
Subsystem: dTDP-beta-L-digitoxose biosynthesis

- Glucose-1-phosphate + TTP ⇌ PPi + dTDPglucose in the cytosol. dTTP:alpha-D-glucose-1-phosphate thymidylyltransferase (EC 2.7.7.24), encoded by k141_108375_1168_2040.
- dTDPglucose → H2O + dTDP-4-oxo-6-deoxy-D-glucose in the cytosol. dTDPglucose 4,6-hydro-lyase (EC 4.2.1.46), encoded by k141_167136_1_918.
Subsystem: dTDP-D-ravidosamine and dTDP-4-acetyl-D-ravidosamine biosynthesis

- H+ + NADH + Propanal ⇌ NAD + Optal in the cytosol. Propane-1,3-diol:NAD+ 1-oxidoreductase (EC 1.1.1.202), encoded by k141_96311_1816_680.
- NAD + 1,3-Propanediol ⇌ H+ + NADH + 3-Hydroxypropanal in the cytosol. propane-1,3-diol:NAD+ 1-oxidoreductase (EC 1.1.1.202), encoded by k141_96311_1816_680.
Subsystem: glycerol degradation III

- H2O + NAD + 5-Oxopentanoate ⇌ 2 H+ + NADH + Glutarate in the cytosol. glutarate-semialdehyde:NAD+ oxidoreductase (EC 1.2.1.20), encoded by k141_96311_4138_2714.
Subsystem: L-lysine degradation IV

- H2O + NAD + alpha-Tolualdehyde ⇌ H+ + NADH + PACT in the cytosol. Phenylacetaldehyde:NAD+ oxidoreductase (EC 1.2.1.5), encoded by k141_96311_4138_2714.
Subsystem: phenylethylamine degradation I

- H2O + NAD + alpha-Tolualdehyde ⇌ H+ + NADH + PACT in the cytosol. Phenylacetaldehyde:NAD+ oxidoreductase (EC 1.2.1.5), encoded by k141_96311_4138_2714.
Subsystem: L-phenylalanine degradation II (anaerobic)

- H2O + NAD + alpha-Tolualdehyde ⇌ H+ + NADH + PACT in the cytosol. Phenylacetaldehyde:NAD+ oxidoreductase (EC 1.2.1.5), encoded by k141_96311_4138_2714.
Subsystem: phenylethylamine degradation II

- H2O + NAD + alpha-Tolualdehyde ⇌ H+ + NADH + PACT in the cytosol. Phenylacetaldehyde:NAD+ oxidoreductase (EC 1.2.1.5), encoded by k141_96311_4138_2714.
Subsystem: styrene degradation

- H2O + NAD + alpha-Tolualdehyde ⇌ H+ + NADH + PACT in the cytosol. Phenylacetaldehyde:NAD+ oxidoreductase (EC 1.2.1.5), encoded by k141_96311_4138_2714.
Subsystem: phenylethanol degradation

- H2O + NAD + Betaine aldehyde → 2 H+ + NADH + BET in the cytosol. p-cumic alcohol:NAD+ oxidoreductase (EC 1.2.1.8), encoded by k141_96311_4138_2714.
- H2O + NADP + Betaine aldehyde ⇌ 2 H+ + NADPH + BET in the cytosol. p-Cumic alcohol:NADP+ oxidoreductase (EC 1.2.1.8), encoded by k141_96311_4138_2714.
Subsystem: glycine betaine biosynthesis I (Gram-negative bacteria)

- H2O + NAD + Betaine aldehyde → 2 H+ + NADH + BET in the cytosol. p-cumic alcohol:NAD+ oxidoreductase (EC 1.2.1.8), encoded by k141_96311_4138_2714.
- H2O + NADP + Betaine aldehyde ⇌ 2 H+ + NADPH + BET in the cytosol. p-Cumic alcohol:NADP+ oxidoreductase (EC 1.2.1.8), encoded by k141_96311_4138_2714.
Subsystem: choline degradation I

- H2O + NAD + Betaine aldehyde → 2 H+ + NADH + BET in the cytosol. p-cumic alcohol:NAD+ oxidoreductase (EC 1.2.1.8), encoded by k141_96311_4138_2714.
- H2O + NADP + Betaine aldehyde ⇌ 2 H+ + NADPH + BET in the cytosol. p-Cumic alcohol:NADP+ oxidoreductase (EC 1.2.1.8), encoded by k141_96311_4138_2714.
Subsystem: glycine betaine biosynthesis II (Gram-positive bacteria)

- H2O + NAD + 4-Hydroxyphenylacetaldehyde ⇌ 2 H+ + NADH + 4-Hydroxyphenylacetate in the cytosol. 4-Hydroxyphenylacetaldehyde:NAD+ oxidoreductase (EC 1.2.1.53), encoded by k141_96311_4138_2714.
Subsystem: TYR-DEG-4HPAC

- H2O + NAD + 2-Hydroxymuconic semialdehyde ⇌ 2 H+ + NADH + 2-Hydroxymuconate in the cytosol. 2-Hydroxymuconate semialdehyde:NAD+ 6-oxidoreductase (EC 1.2.1.85), encoded by k141_96311_4201_2714.
Subsystem: catechol degradation to 2-hydroxypentadienoate II

- H2O + NAD + 2-Hydroxymuconic semialdehyde ⇌ 2 H+ + NADH + 2-Hydroxymuconate in the cytosol. 2-Hydroxymuconate semialdehyde:NAD+ 6-oxidoreductase (EC 1.2.1.85), encoded by k141_96311_4201_2714.
Subsystem: protocatechuate degradation III (para-cleavage pathway)

- H2O + NAD + 2-Hydroxymuconic semialdehyde ⇌ 2 H+ + NADH + 2-Hydroxymuconate in the cytosol. 2-Hydroxymuconate semialdehyde:NAD+ 6-oxidoreductase (EC 1.2.1.85), encoded by k141_96311_4201_2714.
Subsystem: 4-amino-3-hydroxybenzoate degradation

- H2O + NAD + 2-Hydroxymuconic semialdehyde ⇌ 2 H+ + NADH + 2-Hydroxymuconate in the cytosol. 2-Hydroxymuconate semialdehyde:NAD+ 6-oxidoreductase (EC 1.2.1.85), encoded by k141_96311_4201_2714.
Subsystem: 2,3-dihydroxybenzoate degradation

- H2O + NAD + Salicylaldehyde ⇌ 2 H+ + NADH + SALC in the cytosol. salicylaldehyde:NAD+ oxidoreductase (EC 1.2.1.65), encoded by k141_96311_4138_2714.
Subsystem: naphthalene degradation (aerobic)

- H2O + NAD + Salicylaldehyde ⇌ 2 H+ + NADH + SALC in the cytosol. salicylaldehyde:NAD+ oxidoreductase (EC 1.2.1.65), encoded by k141_96311_4138_2714.
Subsystem: carbaryl degradation

- H2O + NAD + 4-Guanidinobutanal ⇌ 2 H+ + NADH + 4-Guanidinobutanoate in the cytosol. 4-Guanidinobutanal:NAD+ 1-oxidoreductase (EC 1.2.1.54), encoded by k141_96311_4138_2714.
Subsystem: L-arginine degradation VIII (arginine oxidase pathway)

- H2O + NAD + 4-Guanidinobutanal ⇌ 2 H+ + NADH + 4-Guanidinobutanoate in the cytosol. 4-Guanidinobutanal:NAD+ 1-oxidoreductase (EC 1.2.1.54), encoded by k141_96311_4138_2714.
Subsystem: L-arginine degradation IX (arginine:pyruvate transaminase pathway)

- ATP + D-Tagatose 6-phosphate → H+ + ADP + D-Tagatose 1,6-biphosphate in the cytosol. ATP:D-tagatose-6-phosphate 1-phosphotransferase (EC 2.7.1.11), encoded by k141_96311_6789_5653.
Subsystem: galactitol degradation

- ATP + D-Tagatose 6-phosphate → H+ + ADP + D-Tagatose 1,6-biphosphate in the cytosol. ATP:D-tagatose-6-phosphate 1-phosphotransferase (EC 2.7.1.11), encoded by k141_96311_6789_5653.
Subsystem: lactose and galactose degradation I

- ATP + D-Tagatose 6-phosphate → H+ + ADP + D-Tagatose 1,6-biphosphate in the cytosol. ATP:D-tagatose-6-phosphate 1-phosphotransferase (EC 2.7.1.11), encoded by k141_96311_6789_5653.
Subsystem: fructose degradation

- ATP + D-Tagatose 6-phosphate → H+ + ADP + D-Tagatose 1,6-biphosphate in the cytosol. ATP:D-tagatose-6-phosphate 1-phosphotransferase (EC 2.7.1.11), encoded by k141_96311_6789_5653.
Subsystem: N-acetyl-D-galactosamine degradation

- ATP + D-Tagatose 6-phosphate → H+ + ADP + D-Tagatose 1,6-biphosphate in the cytosol. ATP:D-tagatose-6-phosphate 1-phosphotransferase (EC 2.7.1.11), encoded by k141_96311_6789_5653.
Subsystem: D-galactosamine and N-acetyl-D-galactosamine degradation

- H2O + NAD + 2-Aminomuconate semialdehyde ⇌ 3 H+ + NADH + o-Aminomuconate in the cytosol. 2-Aminomuconate semialdehyde:NAD+ 6-oxidoreductase (EC 1.2.1.32), encoded by k141_96311_4138_2714.
- H2O + NAD + 2-Hydroxy-5-methyl-cis,cis-muconic semialdehyde ⇌ 2 H+ + NADH + 2-Hydroxy-5-methyl-cis,cis-muconate in the cytosol. 2-hydroxy-5-methyl-cis,cis-muconic semialdehyde:NAD+ 6-oxidoreductase (EC 1.2.1.32), encoded by k141_96311_4138_2714.
Subsystem: 4-nitrotoluene degradation II

- H2O + NAD + 2-Aminomuconate semialdehyde ⇌ 3 H+ + NADH + o-Aminomuconate in the cytosol. 2-Aminomuconate semialdehyde:NAD+ 6-oxidoreductase (EC 1.2.1.32), encoded by k141_96311_4138_2714.
- H2O + NAD + 2-Hydroxy-5-methyl-cis,cis-muconic semialdehyde ⇌ 2 H+ + NADH + 2-Hydroxy-5-methyl-cis,cis-muconate in the cytosol. 2-hydroxy-5-methyl-cis,cis-muconic semialdehyde:NAD+ 6-oxidoreductase (EC 1.2.1.32), encoded by k141_96311_4138_2714.
Subsystem: 4-chloronitrobenzene degradation

- H2O + NAD + 2-Aminomuconate semialdehyde ⇌ 3 H+ + NADH + o-Aminomuconate in the cytosol. 2-Aminomuconate semialdehyde:NAD+ 6-oxidoreductase (EC 1.2.1.32), encoded by k141_96311_4138_2714.
- H2O + NAD + 2-Hydroxy-5-methyl-cis,cis-muconic semialdehyde ⇌ 2 H+ + NADH + 2-Hydroxy-5-methyl-cis,cis-muconate in the cytosol. 2-hydroxy-5-methyl-cis,cis-muconic semialdehyde:NAD+ 6-oxidoreductase (EC 1.2.1.32), encoded by k141_96311_4138_2714.
Subsystem: 2-amino-3-carboxymuconate semialdehyde degradation to 2-hydroxypentadienoate

- H2O + NAD + 2-Aminomuconate semialdehyde ⇌ 3 H+ + NADH + o-Aminomuconate in the cytosol. 2-Aminomuconate semialdehyde:NAD+ 6-oxidoreductase (EC 1.2.1.32), encoded by k141_96311_4138_2714.
- H2O + NAD + 2-Hydroxy-5-methyl-cis,cis-muconic semialdehyde ⇌ 2 H+ + NADH + 2-Hydroxy-5-methyl-cis,cis-muconate in the cytosol. 2-hydroxy-5-methyl-cis,cis-muconic semialdehyde:NAD+ 6-oxidoreductase (EC 1.2.1.32), encoded by k141_96311_4138_2714.
Subsystem: 2-aminophenol degradation

- NAD + Lithocholate ⇌ H+ + NADH + 3-Oxo-5beta-cholanate in the cytosol. 3alpha-Hydroxy-5beta-cholanate:NAD+ oxidoreductase (EC 1.1.1.52), encoded by k141_70365_10950_9391.
- NAD + Deoxycholate ⇌ H+ + NADH + (5beta,12alpha)-12-hydroxy-3-oxocholan-24-oate in the cytosol. 3alpha-hydroxycholanate dehydrogenase (NAD+) utilizing DCA (EC 1.1.1.52), encoded by k141_70365_10950_9391.
Subsystem: Dummy subsystem

- H2O + NAD + 5-Carboxymethyl-2-hydroxymuconic semialdehyde ⇌ 2 H+ + NADH + 5-Carboxymethyl-2-hydroxymuconate in the cytosol. 5-carboxymethyl-2-hydroxymuconic-semialdehyde:NAD+ oxidoreductase (EC 1.2.1.60), encoded by k141_96311_4138_2714.
Subsystem: protocatechuate degradation I (meta-cleavage pathway)

- H2O + NAD + N-Succinyl-L-glutamate 5-semialdehyde ⇌ 2 H+ + NADH + N-Succinyl-L-glutamate in the cytosol. N-succinyl-L-glutamate 5-semialdehyde:NAD+ oxidoreductase (EC 1.2.1.71), encoded by k141_96311_4222_2729.
Subsystem: L-arginine degradation II (AST pathway)

- 2 H+ + NADH + 4-Hydroxy-L-glutamate ⇌ H2O + NAD + L-4-Hydroxyglutamatesemialdehyde in the cytosol. L-erythro-4-Hydroxyglutamate:NAD+ oxidoreductase (EC 1.2.1.88, 1.5.1.12), encoded by k141_96311_4138_2714.
Subsystem: proline to cytochrome bo oxidase electron transfer

- 2 H+ + NADH + 4-Hydroxy-L-glutamate ⇌ H2O + NAD + L-4-Hydroxyglutamatesemialdehyde in the cytosol. L-erythro-4-Hydroxyglutamate:NAD+ oxidoreductase (EC 1.2.1.88, 1.5.1.12), encoded by k141_96311_4138_2714.
Subsystem: (5R)-carbapenem carboxylate biosynthesis

- H2O + NADP + 6-Oxohexanoate ⇌ 2 H+ + NADPH + Adipate in the cytosol. 6-Oxohexanoate:NADP oxidoreductase (EC 1.2.1.63), encoded by k141_96311_4138_2714.
Subsystem: cyclohexanol degradation

- H2O + NADP + 6-Oxohexanoate ⇌ 2 H+ + NADPH + Adipate in the cytosol. 6-Oxohexanoate:NADP oxidoreductase (EC 1.2.1.63), encoded by k141_96311_4138_2714.
Subsystem: nylon-6 oligomer degradation

- NAD + 4-Sulfobenzyl alcohol ⇌ H+ + NADH + 4-Sulfobenzaldehyde in the cytosol. 4-(hydroxymethyl)benzenesulfonate:NAD+ oxidoreductase (EC 1.1.1.257), encoded by k141_96311_4138_2714.
- H2O + NAD + 4-Sulfobenzaldehyde ⇌ 2 H+ + NADH + 4-Sulfobenzoate in the cytosol. 4-formylbenzenesulfonate:NAD+ oxidoreductase (EC 1.2.1.62), encoded by k141_96311_4138_2714.
Subsystem: 4-toluenesulfonate degradation I

- 2 H+ + NADPH + Acetoacetyl-CoA → NADP + 3-Hydroxybutanoyl-CoA in the cytosol. (S)-3-Hydroxybutanoyl-CoA:NADP+ oxidoreductase (EC 1.1.1.36), encoded by k141_92401_5738_4998.
Subsystem: PYR-TO-BUT-NADPH

- H+ + Pyruvate + Glyceraldehyde3-phosphate → CO2 + 1-deoxy-D-xylulose5-phosphate in the cytosol. 1-Deoxy-D-xylulose-5-phosphate pyruvate-lyase (carboxylating) (EC 2.2.1.7, 4.1.3.37), encoded by k141_144099_183_2030.
Subsystem: methylerythritol phosphate pathway I

- H+ + Pyruvate + Glyceraldehyde3-phosphate → CO2 + 1-deoxy-D-xylulose5-phosphate in the cytosol. 1-Deoxy-D-xylulose-5-phosphate pyruvate-lyase (carboxylating) (EC 2.2.1.7, 4.1.3.37), encoded by k141_144099_183_2030.
Subsystem: methylerythritol phosphate pathway II

- H+ + Pyruvate + Glyceraldehyde3-phosphate → CO2 + 1-deoxy-D-xylulose5-phosphate in the cytosol. 1-Deoxy-D-xylulose-5-phosphate pyruvate-lyase (carboxylating) (EC 2.2.1.7, 4.1.3.37), encoded by k141_144099_183_2030.
Subsystem: pyridoxal 5'-phosphate biosynthesis I

- H2O + NAD + Vanillin → 2 H+ + NADH + Vanillate in the cytosol. vanillin:NAD oxidoreductase (EC 1.2.1.67), encoded by k141_96311_4138_2714.
- H2O + NAD + Protocatechualdehyde ⇌ H+ + NADH + Protocatechuate in the cytosol. Vanillin: NAD oxidoreductase (34dhbald) (EC 1.2.1.67), encoded by k141_96311_4138_2714.
Subsystem: 4-coumarate degradation (anaerobic)

- H2O + NAD + Vanillin → 2 H+ + NADH + Vanillate in the cytosol. vanillin:NAD oxidoreductase (EC 1.2.1.67), encoded by k141_96311_4138_2714.
- H2O + NAD + Protocatechualdehyde ⇌ H+ + NADH + Protocatechuate in the cytosol. Vanillin: NAD oxidoreductase (34dhbald) (EC 1.2.1.67), encoded by k141_96311_4138_2714.
Subsystem: vanillin and vanillate degradation I

- H2O + NAD + Vanillin → 2 H+ + NADH + Vanillate in the cytosol. vanillin:NAD oxidoreductase (EC 1.2.1.67), encoded by k141_96311_4138_2714.
- H2O + NAD + Protocatechualdehyde ⇌ H+ + NADH + Protocatechuate in the cytosol. Vanillin: NAD oxidoreductase (34dhbald) (EC 1.2.1.67), encoded by k141_96311_4138_2714.
Subsystem: vanillin and vanillate degradation II

- H2O + NAD + Vanillin → 2 H+ + NADH + Vanillate in the cytosol. vanillin:NAD oxidoreductase (EC 1.2.1.67), encoded by k141_96311_4138_2714.
- H2O + NAD + Protocatechualdehyde ⇌ H+ + NADH + Protocatechuate in the cytosol. Vanillin: NAD oxidoreductase (34dhbald) (EC 1.2.1.67), encoded by k141_96311_4138_2714.
Subsystem: 4-coumarate degradation (aerobic)

- H2O + NAD + Vanillin → 2 H+ + NADH + Vanillate in the cytosol. vanillin:NAD oxidoreductase (EC 1.2.1.67), encoded by k141_96311_4138_2714.
- H2O + NAD + Protocatechualdehyde ⇌ H+ + NADH + Protocatechuate in the cytosol. Vanillin: NAD oxidoreductase (34dhbald) (EC 1.2.1.67), encoded by k141_96311_4138_2714.
Subsystem: trans-caffeate degradation (aerobic)

- H2O + NAD + Sulfoacetaldehyde ⇌ 2 H+ + NADH + Sulfoacetate in the cytosol. sulfoacetaldehyde:NAD+ oxidoreductase (EC 1.2.1.73), encoded by k141_96311_4138_2714.
Subsystem: sulfoacetaldehyde degradation II

- H2O [cytosol] + ATP [cytosol] + Mn2+ [extracellular space] → Phosphate [cytosol] + H+ [cytosol] + ADP [cytosol] + Mn2+ [cytosol]. ABC-type manganese permease complex (EC 3.6.3.35, 3.A.1.15.-, 7.2.2.c), encoded by k141_51795_11160_13784.
Subsystem: molybdenum cofactor biosynthesis

- H2O [cytosol] + ATP [cytosol] + fe3 [extracellular space] → Phosphate [cytosol] + H+ [cytosol] + ADP [cytosol] + fe3 [cytosol]. ATP phosphohydrolase (ferric-ion-transporting) (EC 3.6.3.30, 7.2.2.e), encoded by k141_157219_19619_17874 or k141_76225_3539_1449.
Subsystem: arsenate detoxification III (mycothiol)

- H2O [cytosol] + ATP [cytosol] + fe3 [extracellular space] → Phosphate [cytosol] + H+ [cytosol] + ADP [cytosol] + fe3 [cytosol]. ATP phosphohydrolase (ferric-ion-transporting) (EC 3.6.3.30, 7.2.2.e), encoded by k141_157219_19619_17874 or k141_76225_3539_1449.
Subsystem: arsenate detoxification II

- H2O [cytosol] + ATP [cytosol] + fe3 [extracellular space] → Phosphate [cytosol] + H+ [cytosol] + ADP [cytosol] + fe3 [cytosol]. ATP phosphohydrolase (ferric-ion-transporting) (EC 3.6.3.30, 7.2.2.e), encoded by k141_157219_19619_17874 or k141_76225_3539_1449.
Subsystem: roxarsone degradation I

- H2O [cytosol] + ATP [cytosol] + fe3 [extracellular space] → Phosphate [cytosol] + H+ [cytosol] + ADP [cytosol] + fe3 [cytosol]. ATP phosphohydrolase (ferric-ion-transporting) (EC 3.6.3.30, 7.2.2.e), encoded by k141_157219_19619_17874 or k141_76225_3539_1449.
Subsystem: arsenate detoxification I

- Acetyl-CoA + carboxybiotin → Malonyl-CoA + BIOT in the cytosol. Acetyl-CoA carbon-dioxide ligase (EC 2.1.3.15), no gene assigned.
- Acetyl-CoA + Carboxybiotin-carboxyl-carrier protein → Malonyl-CoA + Holo-[carboxylase] in the cytosol. Acetyl-CoA:carbon-dioxide ligase (ADP-forming) (EC 2.1.3.15), no gene assigned.
Subsystem: candicidin biosynthesis

- Malonyl-CoA + ACP → CoA + Malonyl-acyl-carrierprotein- in the cytosol. Malonyl-CoA:[acyl-carrier-protein] S-malonyltransferase (EC 2.3.1.39), encoded by k141_92401_6787_5882.
Subsystem: mycobactin biosynthesis

- Malonyl-CoA + ACP → CoA + Malonyl-acyl-carrierprotein- in the cytosol. Malonyl-CoA:[acyl-carrier-protein] S-malonyltransferase (EC 2.3.1.39), encoded by k141_92401_6787_5882.
Subsystem: mupirocin biosynthesis

- Malonyl-CoA + ACP → CoA + Malonyl-acyl-carrierprotein- in the cytosol. Malonyl-CoA:[acyl-carrier-protein] S-malonyltransferase (EC 2.3.1.39), encoded by k141_92401_6787_5882.
Subsystem: bryostatin biosynthesis

- Malonyl-CoA + ACP → CoA + Malonyl-acyl-carrierprotein- in the cytosol. Malonyl-CoA:[acyl-carrier-protein] S-malonyltransferase (EC 2.3.1.39), encoded by k141_92401_6787_5882.
Subsystem: pederin biosynthesis

- Malonyl-CoA + ACP → CoA + Malonyl-acyl-carrierprotein- in the cytosol. Malonyl-CoA:[acyl-carrier-protein] S-malonyltransferase (EC 2.3.1.39), encoded by k141_92401_6787_5882.
Subsystem: PWY-8438

- O-Acetyl-L-serine + H2S2O3 + trdrd → H+ + Acetate + L-Cysteine + Sulfite + trdox in the cytosol. O3-acetyl-L-serine:thiosulfate 2-amino-2-carboxyethyltransferase (reducing, L-cysteine-forming) (EC 2.5.1.47), encoded by k141_43018_18352_17366.
Subsystem: L-homocysteine biosynthesis

- O-Acetyl-L-serine + H2S2O3 + trdrd → H+ + Acetate + L-Cysteine + Sulfite + trdox in the cytosol. O3-acetyl-L-serine:thiosulfate 2-amino-2-carboxyethyltransferase (reducing, L-cysteine-forming) (EC 2.5.1.47), encoded by k141_43018_18352_17366.
Subsystem: S-methyl-5-thio-alpha-D-ribose 1-phosphate degradation II

- O-Acetyl-L-serine + H2S2O3 + trdrd → H+ + Acetate + L-Cysteine + Sulfite + trdox in the cytosol. O3-acetyl-L-serine:thiosulfate 2-amino-2-carboxyethyltransferase (reducing, L-cysteine-forming) (EC 2.5.1.47), encoded by k141_43018_18352_17366.
Subsystem: S-methyl-5-thio-alpha-D-ribose 1-phosphate degradation III

- ATP + L-Serine + tRNA(Ser) ⇌ PPi + 2 H+ + AMP + L-Seryl-tRNA(Ser) in the cytosol. L-Serine:tRNA(Ser) ligase (AMP-forming) (EC 6.1.1.11), encoded by k141_109343_5149_6423.
Subsystem: L-selenocysteine biosynthesis I (bacteria)

- ATP + Deoxynucleoside phosphate ⇌ ADP + Deoxynucleoside diphosphate in the cytosol. ATP:deoxynucleoside-phosphate phosphotransferase (EC 2.7.4.25, 2.7.4.14, 2.7.4.13), encoded by k141_162005_11963_12601.
Subsystem: pyrimidine deoxyribonucleotide phosphorylation

- 3 H+ + 3 NADPH + 3 O2 + Methostenol → 4 H2O + 3 NADP + CO2 + Lathosterol in the cytosol. rxn06655 (EC 1.1.1.170), encoded by k141_42152_8574_4591.
Subsystem: sterol biosynthesis (methylotrophs)

- ATP + L-Glutamate + tRNA-Glu → PPi + H+ + AMP + L-Glutamyl-tRNA-Glu in the cytosol. L-Glutamate:tRNA(Glu) ligase (AMP-forming) (EC 6.1.1.17), encoded by k141_113234_864_2420.
Subsystem: tetrapyrrole biosynthesis I (from glutamate)

- L-Glutamate + UDP-L-Ara4O ⇌ 2-Oxoglutarate + UDP-L-Ara4N in the cytosol. rxn07474 (EC 2.6.1.92, 2.6.1.87), encoded by k141_65872_8639_9835.
Subsystem: polymyxin resistance

- H+ + NADPH + Succinyl-CoA ⇌ CoA + NADP + 4-Oxobutanoate in the cytosol. succinate-semialdehyde:NADP+ oxidoreductase (CoA-acylating) (EC 1.2.1.76), encoded by k141_80895_283_1593.
Subsystem: succinate fermentation to butanoate

- H+ + NADPH + Succinyl-CoA ⇌ CoA + NADP + 4-Oxobutanoate in the cytosol. succinate-semialdehyde:NADP+ oxidoreductase (CoA-acylating) (EC 1.2.1.76), encoded by k141_80895_283_1593.
Subsystem: crotonyl-CoA/ethylmalonyl-CoA/hydroxybutyryl-CoA cycle (engineered)

- L-Cysteine + a [ThiI sulfur-carrier protein]-L-cysteine → L-Alanine + a ThiI persulfide in the cytosol. RXN-9787 (EC 2.8.1.7), encoded by k141_70365_8074_9126.
- a ThiI persulfide + Adenylated-ThiS-Proteins + 2 Reducedferredoxin → AMP + a [ThiI sulfur-carrier protein]-L-cysteine + C-terminal Gly-NH-CH(2)-C(O)SH residue + 2 Oxidizedferredoxin in the cytosol. RXN-9788 (EC 2.8.1.7), encoded by k141_70365_8074_9126.
Subsystem: L-alanine biosynthesis III

- L-Cysteine + a [ThiI sulfur-carrier protein]-L-cysteine → L-Alanine + a ThiI persulfide in the cytosol. RXN-9787 (EC 2.8.1.7), encoded by k141_70365_8074_9126.
- a ThiI persulfide + Adenylated-ThiS-Proteins + 2 Reducedferredoxin → AMP + a [ThiI sulfur-carrier protein]-L-cysteine + C-terminal Gly-NH-CH(2)-C(O)SH residue + 2 Oxidizedferredoxin in the cytosol. RXN-9788 (EC 2.8.1.7), encoded by k141_70365_8074_9126.
Subsystem: molybdopterin biosynthesis

- L-Cysteine + a [ThiI sulfur-carrier protein]-L-cysteine → L-Alanine + a ThiI persulfide in the cytosol. RXN-9787 (EC 2.8.1.7), encoded by k141_70365_8074_9126.
- a ThiI persulfide + Adenylated-ThiS-Proteins + 2 Reducedferredoxin → AMP + a [ThiI sulfur-carrier protein]-L-cysteine + C-terminal Gly-NH-CH(2)-C(O)SH residue + 2 Oxidizedferredoxin in the cytosol. RXN-9788 (EC 2.8.1.7), encoded by k141_70365_8074_9126.
Subsystem: [2Fe-2S] iron-sulfur cluster biosynthesis

- L-Cysteine + a [ThiI sulfur-carrier protein]-L-cysteine → L-Alanine + a ThiI persulfide in the cytosol. RXN-9787 (EC 2.8.1.7), encoded by k141_70365_8074_9126.
- a ThiI persulfide + Adenylated-ThiS-Proteins + 2 Reducedferredoxin → AMP + a [ThiI sulfur-carrier protein]-L-cysteine + C-terminal Gly-NH-CH(2)-C(O)SH residue + 2 Oxidizedferredoxin in the cytosol. RXN-9788 (EC 2.8.1.7), encoded by k141_70365_8074_9126.
Subsystem: tRNA-uridine 2-thiolation and selenation (bacteria)

- L-Cysteine + a [ThiI sulfur-carrier protein]-L-cysteine → L-Alanine + a ThiI persulfide in the cytosol. RXN-9787 (EC 2.8.1.7), encoded by k141_70365_8074_9126.
- a ThiI persulfide + Adenylated-ThiS-Proteins + 2 Reducedferredoxin → AMP + a [ThiI sulfur-carrier protein]-L-cysteine + C-terminal Gly-NH-CH(2)-C(O)SH residue + 2 Oxidizedferredoxin in the cytosol. RXN-9788 (EC 2.8.1.7), encoded by k141_70365_8074_9126.
Subsystem: bis(guanylyl molybdopterin) cofactor sulfurylation

- L-Cysteine + a [ThiI sulfur-carrier protein]-L-cysteine → L-Alanine + a ThiI persulfide in the cytosol. RXN-9787 (EC 2.8.1.7), encoded by k141_70365_8074_9126.
- a ThiI persulfide + Adenylated-ThiS-Proteins + 2 Reducedferredoxin → AMP + a [ThiI sulfur-carrier protein]-L-cysteine + C-terminal Gly-NH-CH(2)-C(O)SH residue + 2 Oxidizedferredoxin in the cytosol. RXN-9788 (EC 2.8.1.7), encoded by k141_70365_8074_9126.
Subsystem: cytidylyl molybdenum cofactor sulfurylation